One subsystem of Brachypodium_distachyon_SEED_model (dengxiao01/model_contorl), a genome-scale metabolic model of Brachypodium distachyon: 3 reactions.
The model file names no subsystems; reactions are grouped by the subsystem or pathway that their identifiers have in BiGG, VMH, KEGG or MetaCyc, so a group may be only a fragment of its pathway.

1. CisAconEquiv
   cis-Aconitate [stroma_0] ⇌ cis-Aconitate [cytosol_0]
   Genes: unknown gene

2. CisAconEquiv
   cis-Aconitate [mitochondria_0] ⇌ cis-Aconitate [cytosol_0]
   Genes: unknown gene

3. CisAconEquiv
   cis-Aconitate [peroxisome_0] ⇌ cis-Aconitate [cytosol_0]
   Genes: unknown gene

Subsystem: itaconate biosynthesis I